# Cardiolipin Biosynthesis CL(8:0/13:0/17:0/i-21:0) (SMP0227640)

Organism: Homo sapiens
Category: Metabolite Pathway / Metabolic

## Description
Cardiolipin (CL) is an important component of the inner mitochondrial membrane where it constitutes about 20% of the total lipid composition. It is essential for the optimal function of numerous enzymes that are involved in mitochondrial energy metabolism (Wikipedia). Cardiolipin biosynthesis occurs mainly in the mitochondria, but there also exists an alternative synthesis route for CDP-diacylglycerol that takes place in the endoplasmic reticulum. This second route may supplement this pathway. All membrane-localized enzymes are coloured dark green in the image. First, dihydroxyacetone phosphate (or glycerone phosphate) from glycolysis is used by the cytosolic enzyme glycerol-3-phosphate dehydrogenase [NAD(+)] to synthesize sn-glycerol 3-phosphate. Second, the mitochondrial outer membrane enzyme glycerol-3-phosphate acyltransferase esterifies an acyl-group to the sn-1 position of sn-glycerol 3-phosphate to form 1-acyl-sn-glycerol 3-phosphate (lysophosphatidic acid or LPA). Third, the enzyme 1-acyl-sn-glycerol-3-phosphate acyltransferase converts LPA into phosphatidic acid (PA or 1,2-diacyl-sn-glycerol 3-phosphate) by esterifying an acyl-group to the sn-2 position of the glycerol backbone. PA is then transferred to the inner mitochondrial membrane to continue cardiolipin synthesis. Fourth, magnesium-dependent phosphatidate cytidylyltransferase catalyzes the conversion of PA into CDP-diacylglycerol. Fifth, CDP-diacylglycerol--glycerol-3-phosphate 3-phosphatidyltransferase synthesizes phosphatidylglycerophosphate (PGP). Sixth, phosphatidylglycerophosphatase and protein-tyrosine phosphatase dephosphorylates PGP to form phosphatidylglycerol (PG). Last, cardiolipin synthase catalyzes the synthesis of cardiolipin by transferring a phosphatidyl group from a second CDP-diacylglycerol to PG. It requires a divalent metal cation cofactor.

## References
PMID 16678169, PMID 21173190, PMID 22409430, PMID 16460752, PMID 24549054, PMID 7772607, PMID 14702039, PMID 17974005